Butanoate metabolism in Acinetobacter baumannii Naval 82
Subsystem of AGORA2 Acinetobacter baumannii Naval 82, a genome-scale metabolic model of Acinetobacter baumannii Naval 82, version 2.01. It holds 10 reactions and 18 genes.

1. (S)-3-Hydroxybutanoyl-coa[c] 3-epimerase (3HBCOAE), EC 5.1.2.3
   (S)-3-hydroxybutanoyl-CoA(4-) <=> (R)-3-hydroxybutanoyl-CoA(4-)  (cytosol)
   Genes: ACINNAV82_RS11585 or ACINNAV82_RS12025

2. Acetyl-CoA:acetoacetyl-CoA transferase, reversible (ACACCTr), EC 2.8.3.8
   Acetoacetyl-CoA + Acetate <=> Acetoacetate + Acetyl-CoA  (cytosol)
   Genes: ACINNAV82_RS06700 and unknown gene

3. acetoin dehydrogenase complex (ACTNDH), EC 2.3.1.190
   (R)-Acetoin + CoA + NAD+ <=> Acetaldehyde + Acetyl-CoA + H+ + NADH  (cytosol)
   Genes: ACINNAV82_RS20205 and ACINNAV82_RS20200 and ACINNAV82_RS20195 and ACINNAV82_RS20210

4. Acetyl-CoA:butyrate-CoA transferase, reversible (BUTCTr), EC 2.8.3.8
   Acetate + Butanoyl-CoA <=> Acetyl-CoA + Butyrate  (cytosol)
   Genes: unknown gene and ACINNAV82_RS06700

5. acyl-CoA dehydrogenase (hexanoyl-CoA) (ACOAD2), EC 1.3.8.1
   H+ + trans-Hex-2-enoyl-CoA + NADH <=> Hexanoyl-CoA (n-C6:0CoA) + NAD+  (cytosol)
   Genes: ACINNAV82_RS07685 or ACINNAV82_RS08315 or ACINNAV82_RS17675 or ACINNAV82_RS07150 or ACINNAV82_RS08045

6. R R butanediol dehydrogenase (BTDD_RR), EC 1.1.1.4
   R R 2 3 Butanediol + NAD+ <=> (R)-Acetoin + H+ + NADH  (cytosol)
   Genes: ACINNAV82_RS20185

7. Hydroxymethylglutaryl-CoA lyase (HMGL), EC 4.1.3.4
   Hydroxymethylglutaryl-CoA => Acetoacetate + Acetyl-CoA  (cytosol)
   Genes: ACINNAV82_RS22390

8. (S,S)-Butane-2,3-diol:NAD+ oxidoreductase (SBTDOX), EC 1.1.1.76
   (S,S)-2,3-Butanediol + NAD+ <=> (S)-Acetoin + H+ + NADH  (cytosol)
   Genes: ACINNAV82_RS20185 or ACINNAV82_RS20190

9. acyl-CoA dehydrogenase (butanoyl-CoA) (ACOAD1), EC 1.3.8.1
   crotonoyl-CoA(4-) + H+ + NADH <=> Butanoyl-CoA + NAD+  (cytosol)
   Genes: (ACINNAV82_RS07685 or ACINNAV82_RS08315 or ACINNAV82_RS17675 or ACINNAV82_RS07150 or ACINNAV82_RS08045) or (ACINNAV82_RS11150 or ACINNAV82_RS14000)

10. acyl-CoA dehydrogenase (butanoyl-CoA) (ACOAD1fi)
   Butanoyl-CoA + FAD => crotonoyl-CoA(4-) + FADH2  (cytosol)
   Genes: ACINNAV82_RS22370